One subsystem of Path2Models BMID000000141360, a genome-scale metabolic model of Flavobacterium columnare (strain ATCC 49512 / CIP 103533 / TG 44/87): 14 reactions and 9 genes.
The model assigns no subsystems; reactions are grouped by the KEGG pathway of their KEGG reaction, so a group may be only a fragment of its pathway. Arrows are two-way because the pipeline did not curate directions.

- H2O + pyridoxamine 5'-phosphate(1-) + dioxygen <=> NH4(+) + pyridoxal 5'-phosphate + hydrogen peroxide in the intracellular. Pyridoxamine-5'-phosphate:oxygen oxidoreductase (deaminating) (EC 1.4.3.5), encoded by FCOL_00375 or MetaCyc_GHZN_73_MONOMER. KEGG R00277.
- H2O + dioxygen + pyridoxaminium(1+) <=> NH4(+) + hydrogen peroxide + pyridoxal in the intracellular. Pyridoxamine:oxygen oxidoreductase (deaminating) (EC 1.4.3.5), encoded by FCOL_00375. KEGG R01710.
- dioxygen + pyridoxine <=> hydrogen peroxide + pyridoxal in the intracellular. Pyridoxine:oxygen oxidoreductase (deaminating) (EC 1.1.3.12, 1.4.3.5), encoded by FCOL_00375. KEGG R01711.
- H(+) + pyridoxal + NADPH <=> pyridoxine + NADP(+) in the intracellular. Pyridoxine:NADP+ 4-oxidoreductase (EC 1.1.1.65), encoded by FCOL_00375. KEGG R01708.
- H(+) + pyridoxine 5'-phosphate(2-) + ADP <=> ATP + pyridoxine in the intracellular. ATP:pyridoxine 5'-phosphotransferase (EC 2.7.1.-, 2.7.1.35), no gene assigned. KEGG R01909.
- H(+) + pyridoxal 5'-phosphate + ADP <=> ATP + pyridoxal in the intracellular. ATP:pyridoxal 5'-phosphotransferase (EC 2.7.1.35), no gene assigned. KEGG R00174.
- dioxygen + pyridoxine 5'-phosphate(2-) <=> pyridoxal 5'-phosphate + hydrogen peroxide in the intracellular. Pyridoxine 5-phosphate:oxygen oxidoreductase (EC 1.4.3.5), encoded by FCOL_00375 or MetaCyc_GHZN_73_MONOMER. KEGG R00278.
- H(+) + 2 H2O + pyridoxine 5'-phosphate(2-) + phosphate <=> 3-ammonio-2-oxopropyl phosphate(1-) + 1-deoxy-D-xylulose 5-phosphate(2-) in the intracellular. pyridoxine 5'-phosphate synthase (EC 2.6.99.2), encoded by FCOL_04485 or MetaCyc_GHZN_911_MONOMER. KEGG R05838.
- 2 H(+) + (2S)-2-amino-3-oxo-4-(phosphonatooxy)butanoate <=> 3-ammonio-2-oxopropyl phosphate(1-) + CO(2) in the intracellular. R07406 (EC 1.1.1.262), no gene assigned. KEGG R07406.
- H(+) + pyridoxamine 5'-phosphate(1-) + ADP <=> ATP + pyridoxaminium(1+) in the intracellular. ATP:pyridoxal 5'-phosphotransferase (EC 2.7.1.35), no gene assigned. KEGG R02493.
- 2 H(+) + NADH(2-) + (2S)-2-amino-3-oxo-4-(phosphonatooxy)butanoate <=> 4-(phosphonooxy)-L-threonine + NAD(+) in the intracellular. NAD-dependent threonine 4-phosphate dehydrogenase (EC 1.1.1.262), encoded by FCOL_08125. KEGG R05681.
- H(+) + NADH(2-) + (R)-3-hydroxy-2-oxo-4-(phosphonatoooxy)butanoate <=> 4-O-phosphonato-D-erythronate(3-) + NAD(+) in the intracellular. 4-phospho-D-erythronate:NAD+ 2-oxidoreductase (EC 1.1.1.290), encoded by MetaCyc_GHZN_301_MONOMER. KEGG R04210.
- H2O + D-erythrose 4-phosphate(2-) + NAD(+) <=> 2 H(+) + NADH(2-) + 4-O-phosphonato-D-erythronate(3-) in the intracellular. D-erythrose 4-phosphate:NAD+ oxidoreductase (EC 1.2.1.72), encoded by MetaCyc_GHZN_220_MONOMER. KEGG R01825.
- 2-oxoglutarate + 4-(phosphonooxy)-L-threonine <=> (R)-3-hydroxy-2-oxo-4-(phosphonatoooxy)butanoate + L-glutamate in the intracellular. O-Phospho-4-hydroxy-L-threonine:2-oxoglutarate aminotransferase (EC 2.6.1.52), encoded by FCOL_01475 or MetaCyc_GHZN_302_MONOMER. KEGG R05085.

Genes: FCOL_00375, MetaCyc_GHZN_73_MONOMER, FCOL_08125, FCOL_01475, MetaCyc_GHZN_302_MONOMER, FCOL_04485, MetaCyc_GHZN_911_MONOMER, MetaCyc_GHZN_301_MONOMER, MetaCyc_GHZN_220_MONOMER

Subsystem: Vitamin B6 metabolism